A KEGG organism pathway
Organism: Mycobacteroides immunogenum (Prokaryotes > Bacteria > Actinomycetota > Mycobacteroides) (part 2 of 9)
The steps and any description are KEGG's general ones. This genome's genes are matched to them by orthology.

Reaction sequence 5 (genes listed for only part of it):
(4) 2,5-Diamino-6-(5'-triphosphoryl-3',4'-trihydroxy-2'-oxopentyl)-amino-4-oxopyrimidine <=> 7,8-Dihydroneopterin 3'-triphosphate. 7,8-Dihydroneopterin 3'-triphosphate + H2O <=> 2,5-Diamino-6-(5'-triphosphoryl-3',4'-trihydroxy-2'-oxopentyl)-amino-4-oxopyrimidine (R04639, EC 3.5.4.16). Catalysed by GTP cyclohydrolase IA: BAB75_03270.
(5) 7,8-Dihydroneopterin 3'-triphosphate <=> Dihydroneopterin phosphate. Reaction R04638. No gene is listed for this step.
(6) Dihydroneopterin phosphate <=> 7,8-Dihydroneopterin. Reaction R04621. No gene is listed for this step.
* Alternative to steps 5-6: 7,8-Dihydroneopterin 3'-triphosphate <=> 7,8-Dihydroneopterin. 7,8-Dihydroneopterin 3'-triphosphate + 3 H2O <=> 7,8-Dihydroneopterin + 3 Orthophosphate (R04620, EC 3.1.3.1). Catalysed by alkaline phosphatase: BAB75_00725; alkaline phosphatase D: BAB75_21365.
(7) 7,8-Dihydroneopterin <=> 6-(Hydroxymethyl)-7,8-dihydropterin. 7,8-Dihydroneopterin <=> Glycolaldehyde + 6-(Hydroxymethyl)-7,8-dihydropterin (R03504, EC 4.1.2.25). Catalysed by 7,8-dihydroneopterin aldolase/epimerase/oxygenase: BAB75_03280.
(8) 6-(Hydroxymethyl)-7,8-dihydropterin <=> 6-Hydroxymethyl-7,8-dihydropterin diphosphate. ATP + 6-(Hydroxymethyl)-7,8-dihydropterin <=> AMP + 6-Hydroxymethyl-7,8-dihydropterin diphosphate (R03503, EC 2.7.6.3). Catalysed by 2-amino-4-hydroxy-6-hydroxymethyldihydropteridine diphosphokinase: BAB75_03285.
(9) From the product of step 7: 6-(Hydroxymethyl)-7,8-dihydropterin <=> Dihydropteroate. 6-(Hydroxymethyl)-7,8-dihydropterin + 4-Aminobenzoate <=> Dihydropteroate + H2O (R03066, EC 2.5.1.15). Catalysed by dihydropteroate synthase: BAB75_03275, BAB75_07240.
(10) From the product of step 8: 6-Hydroxymethyl-7,8-dihydropterin diphosphate <=> Dihydropteroate. 6-Hydroxymethyl-7,8-dihydropterin diphosphate + 4-Aminobenzoate <=> Diphosphate + Dihydropteroate (R03067, EC 2.5.1.15). Catalysed by dihydropteroate synthase: BAB75_03275, BAB75_07240.
(11) Dihydropteroate <=> Dihydrofolate. ATP + Dihydropteroate + L-Glutamate <=> ADP + Orthophosphate + Dihydrofolate (R02237, EC 6.3.2.12, 6.3.2.17). Catalysed by dihydrofolate synthase / folylpolyglutamate synthase: BAB75_08710.
(12) Dihydrofolate <=> Tetrahydrofolate. Tetrahydrofolate + NAD+ <=> Dihydrofolate + NADH + H+ (R00936, EC 1.5.1.3). Catalysed by dihydrofolate reductase: BAB75_16620. Alternatively: Tetrahydrofolate + NADP+ <=> Dihydrofolate + NADPH + H+ (R00939, EC 1.5.1.3). Catalysed by dihydrofolate reductase: BAB75_16620.

Reaction sequence 6:
(1) 5-Phospho-alpha-D-ribose 1-diphosphate + L-Glutamine <=> 5-Phosphoribosylamine. 5-Phosphoribosylamine + Diphosphate + L-Glutamate <=> L-Glutamine + 5-Phospho-alpha-D-ribose 1-diphosphate + H2O (R01072, EC 2.4.2.14). Catalysed by amidophosphoribosyltransferase: BAB75_04200.
(2) 5-Phosphoribosylamine <=> 5'-Phosphoribosylglycinamide. ATP + 5-Phosphoribosylamine + Glycine <=> ADP + Orthophosphate + 5'-Phosphoribosylglycinamide (R04144, EC 6.3.4.13). Catalysed by phosphoribosylamine---glycine ligase: BAB75_04050.
(3) 5'-Phosphoribosylglycinamide <=> 5'-Phosphoribosyl-N-formylglycinamide. 10-Formyltetrahydrofolate + 5'-Phosphoribosylglycinamide <=> Tetrahydrofolate + 5'-Phosphoribosyl-N-formylglycinamide (R04325, EC 2.1.2.2). Catalysed by phosphoribosylglycinamide formyltransferase 1: BAB75_05670. Alternatively: Formate + ATP + 5'-Phosphoribosylglycinamide <=> ADP + Orthophosphate + 5'-Phosphoribosyl-N-formylglycinamide (R06974, EC 6.3.1.21). Catalysed by phosphoribosylglycinamide formyltransferase 2: BAB75_06500, BAB75_24305.
(4) 5'-Phosphoribosyl-N-formylglycinamide <=> 2-(Formamido)-N1-(5'-phosphoribosyl)acetamidine. ATP + 5'-Phosphoribosyl-N-formylglycinamide + L-Glutamine + H2O <=> ADP + Orthophosphate + 2-(Formamido)-N1-(5'-phosphoribosyl)acetamidine + L-Glutamate (R04463, EC 6.3.5.3). Catalysed by phosphoribosylformylglycinamidine synthase subunit PurS: BAB75_04130; phosphoribosylformylglycinamidine synthase subunit PurQ / glutaminase: BAB75_04135; phosphoribosylformylglycinamidine synthase subunit PurL: BAB75_04170.
(5) 2-(Formamido)-N1-(5'-phosphoribosyl)acetamidine <=> Aminoimidazole ribotide. ATP + 2-(Formamido)-N1-(5'-phosphoribosyl)acetamidine <=> ADP + Orthophosphate + Aminoimidazole ribotide (R04208, EC 6.3.3.1). Catalysed by phosphoribosylformylglycinamidine cyclo-ligase: BAB75_04310.
(6) Aminoimidazole ribotide <=> 5-Carboxyamino-1-(5-phospho-D-ribosyl)imidazole. ATP + Aminoimidazole ribotide + HCO3- <=> ADP + Orthophosphate + 5-Carboxyamino-1-(5-phospho-D-ribosyl)imidazole (R07404, EC 6.3.4.18). Catalysed by 5-(carboxyamino)imidazole ribonucleotide synthase: BAB75_20570.
(7) 5-Carboxyamino-1-(5-phospho-D-ribosyl)imidazole <=> 1-(5-Phospho-D-ribosyl)-5-amino-4-imidazolecarboxylate (R07405, EC 5.4.99.18). Catalysed by 5-(carboxyamino)imidazole ribonucleotide mutase: BAB75_20565.
(8) 1-(5-Phospho-D-ribosyl)-5-amino-4-imidazolecarboxylate <=> 1-(5'-Phosphoribosyl)-5-amino-4-(N-succinocarboxamide)-imidazole. ATP + 1-(5-Phospho-D-ribosyl)-5-amino-4-imidazolecarboxylate + L-Aspartate <=> ADP + Orthophosphate + 1-(5'-Phosphoribosyl)-5-amino-4-(N-succinocarboxamide)-imidazole (R04591, EC 6.3.2.6). Catalysed by phosphoribosylaminoimidazole-succinocarboxamide synthase: BAB75_04090.
(9) 1-(5'-Phosphoribosyl)-5-amino-4-(N-succinocarboxamide)-imidazole <=> 1-(5'-Phosphoribosyl)-5-amino-4-imidazolecarboxamide. 1-(5'-Phosphoribosyl)-5-amino-4-(N-succinocarboxamide)-imidazole <=> Fumarate + 1-(5'-Phosphoribosyl)-5-amino-4-imidazolecarboxamide (R04559, EC 4.3.2.2). Catalysed by adenylosuccinate lyase: BAB75_04075.
(10) 1-(5'-Phosphoribosyl)-5-amino-4-imidazolecarboxamide <=> 1-(5'-Phosphoribosyl)-5-formamido-4-imidazolecarboxamide. 10-Formyltetrahydrofolate + 1-(5'-Phosphoribosyl)-5-amino-4-imidazolecarboxamide <=> Tetrahydrofolate + 1-(5'-Phosphoribosyl)-5-formamido-4-imidazolecarboxamide (R04560, EC 2.1.2.3). Catalysed by phosphoribosylaminoimidazolecarboxamide formyltransferase / IMP cyclohydrolase: BAB75_05675.
(11) 1-(5'-Phosphoribosyl)-5-formamido-4-imidazolecarboxamide <=> IMP. IMP + H2O <=> 1-(5'-Phosphoribosyl)-5-formamido-4-imidazolecarboxamide (R01127, EC 3.5.4.10). Catalysed by phosphoribosylaminoimidazolecarboxamide formyltransferase / IMP cyclohydrolase: BAB75_05675.

Reaction sequence 7:
(1) beta-D-Glucose 6-phosphate <=> D-Glucono-1,5-lactone 6-phosphate. beta-D-Glucose 6-phosphate + NADP+ <=> D-Glucono-1,5-lactone 6-phosphate + NADPH + H+ (R02736, EC 1.1.1.363, 1.1.1.49). Catalysed by glucose-6-phosphate 1-dehydrogenase: BAB75_14945. Alternatively: beta-D-Glucose 6-phosphate + NAD+ <=> D-Glucono-1,5-lactone 6-phosphate + NADH + H+ (R10907, EC 1.1.1.363). Catalysed by glucose-6-phosphate 1-dehydrogenase: BAB75_14945.
(2) D-Glucono-1,5-lactone 6-phosphate <=> 6-Phospho-D-gluconate. D-Glucono-1,5-lactone 6-phosphate + H2O <=> 6-Phospho-D-gluconate (R02035, EC 3.1.1.31). Catalysed by 6-phosphogluconolactonase: BAB75_14955.
(3) 6-Phospho-D-gluconate <=> D-Ribulose 5-phosphate. 6-Phospho-D-gluconate + NADP+ <=> D-Ribulose 5-phosphate + CO2 + NADPH + H+ (R01528, EC 1.1.1.44). Catalysed by 6-phosphogluconate dehydrogenase: BAB75_00015, BAB75_12990. Alternatively: 6-Phospho-D-gluconate + NAD+ <=> D-Ribulose 5-phosphate + CO2 + NADH + H+ (R10221, EC 1.1.1.343). Catalysed by 6-phosphogluconate dehydrogenase: BAB75_00015, BAB75_12990.
(4) D-Ribulose 5-phosphate <=> D-Xylulose 5-phosphate (R01529, EC 5.1.3.1). Catalysed by ribulose-phosphate 3-epimerase: BAB75_15160.
(5) From the product of step 3: D-Ribulose 5-phosphate <=> D-Ribose 5-phosphate. D-Ribose 5-phosphate <=> D-Ribulose 5-phosphate (R01056, EC 5.3.1.6). Catalysed by ribose 5-phosphate isomerase B: BAB75_08555.
(6) D-Ribose 5-phosphate + D-Xylulose 5-phosphate <=> Sedoheptulose 7-phosphate + D-Glyceraldehyde 3-phosphate. Sedoheptulose 7-phosphate + D-Glyceraldehyde 3-phosphate <=> D-Ribose 5-phosphate + D-Xylulose 5-phosphate (R01641, EC 2.2.1.1). Catalysed by transketolase: BAB75_14935, BAB75_15500, BAB75_15505.
(7) Sedoheptulose 7-phosphate + D-Glyceraldehyde 3-phosphate <=> D-Erythrose 4-phosphate + D-Fructose 6-phosphate (R08575, EC 2.2.1.2). Catalysed by transaldolase: BAB75_14940.
(8) D-Erythrose 4-phosphate + D-Xylulose 5-phosphate <=> D-Fructose 6-phosphate + D-Glyceraldehyde 3-phosphate. D-Fructose 6-phosphate + D-Glyceraldehyde 3-phosphate <=> D-Erythrose 4-phosphate + D-Xylulose 5-phosphate (R01067, EC 2.2.1.1). Catalysed by transketolase: BAB75_14935, BAB75_15500, BAB75_15505.
(9) D-Fructose 6-phosphate <=> alpha-D-Glucose 6-phosphate. alpha-D-Glucose 6-phosphate <=> D-Fructose 6-phosphate (R13199, EC 5.3.1.9). Catalysed by glucose-6-phosphate isomerase: BAB75_05605.
(10) alpha-D-Glucose 6-phosphate <=> beta-D-Glucose 6-phosphate (R02739, EC 5.3.1.9). Catalysed by glucose-6-phosphate isomerase: BAB75_05605.

Reaction sequence 8:
(1) Pyruvate <=> (S)-2-Acetolactate. (S)-2-Acetolactate + CO2 <=> 2 Pyruvate (R00226, EC 2.2.1.6). Catalysed by acetolactate synthase I/II/III large subunit: BAB75_11605, BAB75_13640, BAB75_17710, BAB75_18935, BAB75_22890; acetolactate synthase I/III small subunit: BAB75_17705.
(2) (S)-2-Acetolactate <=> 3-Hydroxy-3-methyl-2-oxobutanoic acid (R05071, EC 1.1.1.86). Catalysed by ketol-acid reductoisomerase: BAB75_17700.
(3) 3-Hydroxy-3-methyl-2-oxobutanoic acid => (R)-2,3-Dihydroxy-3-methylbutanoate. (R)-2,3-Dihydroxy-3-methylbutanoate + NADP+ <=> 3-Hydroxy-3-methyl-2-oxobutanoic acid + NADPH + H+ (R04440, EC 1.1.1.86). Catalysed by ketol-acid reductoisomerase: BAB75_17700.
* Alternative to steps 2-3: (S)-2-Acetolactate => (R)-2,3-Dihydroxy-3-methylbutanoate. (R)-2,3-Dihydroxy-3-methylbutanoate + NADP+ <=> (S)-2-Acetolactate + NADPH + H+ (R04439, EC 1.1.1.86). Catalysed by ketol-acid reductoisomerase: BAB75_17700.
(4) (R)-2,3-Dihydroxy-3-methylbutanoate <=> 3-Methyl-2-oxobutanoic acid. (R)-2,3-Dihydroxy-3-methylbutanoate <=> 3-Methyl-2-oxobutanoic acid + H2O (R04441, EC 4.2.1.9). Catalysed by dihydroxy-acid dehydratase: BAB75_13635, BAB75_25665.
(5) 3-Methyl-2-oxobutanoic acid <=> L-Valine. L-Valine + 2-Oxoglutarate <=> 3-Methyl-2-oxobutanoic acid + L-Glutamate (R01214, EC 2.6.1.42). Catalysed by branched-chain amino acid aminotransferase: BAB75_10615.
(6) New starting compound: 2-Oxobutanoate <=> (S)-2-Aceto-2-hydroxybutanoate. Pyruvate + 2-Oxobutanoate <=> (S)-2-Aceto-2-hydroxybutanoate + CO2 (R08648, EC 2.2.1.6). Catalysed by acetolactate synthase I/II/III large subunit: BAB75_11605, BAB75_13640, BAB75_17710, BAB75_18935, BAB75_22890; acetolactate synthase I/III small subunit: BAB75_17705.
(7) (S)-2-Aceto-2-hydroxybutanoate <=> (R)-3-Hydroxy-3-methyl-2-oxopentanoate (R05069, EC 1.1.1.86). Catalysed by ketol-acid reductoisomerase: BAB75_17700.
(8) (R)-3-Hydroxy-3-methyl-2-oxopentanoate => (R)-2,3-Dihydroxy-3-methylpentanoate. (R)-2,3-Dihydroxy-3-methylpentanoate + NADP+ <=> (R)-3-Hydroxy-3-methyl-2-oxopentanoate + NADPH + H+ (R05068, EC 1.1.1.86). Catalysed by ketol-acid reductoisomerase: BAB75_17700.
(9) (R)-2,3-Dihydroxy-3-methylpentanoate <=> (S)-3-Methyl-2-oxopentanoic acid. (R)-2,3-Dihydroxy-3-methylpentanoate <=> (S)-3-Methyl-2-oxopentanoic acid + H2O (R05070, EC 4.2.1.9). Catalysed by dihydroxy-acid dehydratase: BAB75_13635, BAB75_25665.
(10) (S)-3-Methyl-2-oxopentanoic acid <=> L-Isoleucine. L-Isoleucine + 2-Oxoglutarate <=> (S)-3-Methyl-2-oxopentanoic acid + L-Glutamate (R02199, EC 2.6.1.42). Catalysed by branched-chain amino acid aminotransferase: BAB75_10615.

Reaction sequence 9:
(1) 5-Phospho-alpha-D-ribose 1-diphosphate <=> 1-(5-Phospho-D-ribosyl)-ATP. 1-(5-Phospho-D-ribosyl)-ATP + Diphosphate <=> ATP + 5-Phospho-alpha-D-ribose 1-diphosphate (R01071, EC 2.4.2.17). Catalysed by ATP phosphoribosyltransferase: BAB75_11440.
(2) 1-(5-Phospho-D-ribosyl)-ATP <=> Phosphoribosyl-AMP. 1-(5-Phospho-D-ribosyl)-ATP + H2O <=> Phosphoribosyl-AMP + Diphosphate (R04035, EC 3.6.1.31). Catalysed by phosphoribosyl-ATP pyrophosphohydrolase: BAB75_11435.
(3) Phosphoribosyl-AMP <=> 5-(5-Phospho-D-ribosylaminoformimino)-1-(5-phosphoribosyl)-imidazole-4-carboxamide. Phosphoribosyl-AMP + H2O <=> 5-(5-Phospho-D-ribosylaminoformimino)-1-(5-phosphoribosyl)-imidazole-4-carboxamide (R04037, EC 3.5.4.19). Catalysed by phosphoribosyl-AMP cyclohydrolase: BAB75_14435.
(4) 5-(5-Phospho-D-ribosylaminoformimino)-1-(5-phosphoribosyl)-imidazole-4-carboxamide <=> N-(5'-Phospho-D-1'-ribulosylformimino)-5-amino-1-(5''-phospho-D-ribosyl)-4-imidazolecarboxamide (R04640, EC 5.3.1.16). Catalysed by phosphoribosyl isomerase A: BAB75_14450.
(5) N-(5'-Phospho-D-1'-ribulosylformimino)-5-amino-1-(5''-phospho-D-ribosyl)-4-imidazolecarboxamide <=> D-erythro-1-(Imidazol-4-yl)glycerol 3-phosphate. N-(5'-Phospho-D-1'-ribulosylformimino)-5-amino-1-(5''-phospho-D-ribosyl)-4-imidazolecarboxamide + L-Glutamine <=> D-erythro-1-(Imidazol-4-yl)glycerol 3-phosphate + 1-(5'-Phosphoribosyl)-5-amino-4-imidazolecarboxamide + L-Glutamate (R04558, EC 4.3.2.10). Catalysed by imidazole glycerol-phosphate synthase subunit HisF: BAB75_14440; imidazole glycerol-phosphate synthase subunit HisH: BAB75_14455.
(6) D-erythro-1-(Imidazol-4-yl)glycerol 3-phosphate <=> 3-(Imidazol-4-yl)-2-oxopropyl phosphate. D-erythro-1-(Imidazol-4-yl)glycerol 3-phosphate <=> 3-(Imidazol-4-yl)-2-oxopropyl phosphate + H2O (R03457, EC 4.2.1.19). Catalysed by imidazoleglycerol-phosphate dehydratase: BAB75_14460.
(7) 3-(Imidazol-4-yl)-2-oxopropyl phosphate <=> L-Histidinol phosphate. L-Histidinol phosphate + 2-Oxoglutarate <=> 3-(Imidazol-4-yl)-2-oxopropyl phosphate + L-Glutamate (R03243, EC 2.6.1.9). Catalysed by histidinol-phosphate aminotransferase: BAB75_01335, BAB75_10370, BAB75_11620, BAB75_14465.
(8) L-Histidinol phosphate <=> L-Histidinol. L-Histidinol phosphate + H2O <=> L-Histidinol + Orthophosphate (R03013, EC 3.1.3.15). Catalysed by histidinol-phosphatase: BAB75_19800.
(9) L-Histidinol <=> L-Histidinal. L-Histidinol + NAD+ <=> L-Histidinal + NADH + H+ (R03012, EC 1.1.1.23). Catalysed by histidinol dehydrogenase: BAB75_14470.
(10) L-Histidinal <=> L-Histidine. L-Histidinal + H2O + NAD+ <=> L-Histidine + NADH + H+ (R01163, EC 1.1.1.23). Catalysed by histidinol dehydrogenase: BAB75_14470.

Reaction sequence 10:
(1) alpha-D-Glucose <=> alpha-D-Glucose 6-phosphate. Polyphosphate + alpha-D-Glucose <=> Polyphosphate + alpha-D-Glucose 6-phosphate (R02189, EC 2.7.1.63). Catalysed by polyphosphate glucokinase: BAB75_16190.
(2) alpha-D-Glucose 6-phosphate <=> D-Fructose 6-phosphate. Reaction R13199 (BAB75_05605), as in step 9 of reaction sequence 7.
(3) D-Fructose 6-phosphate <=> D-Fructose 1,6-bisphosphate. ATP + D-Fructose 6-phosphate <=> ADP + D-Fructose 1,6-bisphosphate (R00756, EC 2.7.1.11). Catalysed by ATP-dependent phosphofructokinase / diphosphate-dependent phosphofructokinase: BAB75_17775.
(4) D-Fructose 1,6-bisphosphate <=> Glycerone phosphate + D-Glyceraldehyde 3-phosphate (R01068, EC 4.1.2.13). Catalysed by fructose-bisphosphate aldolase, class II: BAB75_24405.
(5) Glycerone phosphate <=> D-Glyceraldehyde 3-phosphate. D-Glyceraldehyde 3-phosphate <=> Glycerone phosphate (R01015, EC 5.3.1.1). Catalysed by triosephosphate isomerase (TIM): BAB75_14990.
(6) D-Glyceraldehyde 3-phosphate <=> 3-Phospho-D-glyceroyl phosphate. D-Glyceraldehyde 3-phosphate + Orthophosphate + NAD+ <=> 3-Phospho-D-glyceroyl phosphate + NADH + H+ (R01061, EC 1.2.1.12). Catalysed by glyceraldehyde 3-phosphate dehydrogenase (phosphorylating): BAB75_15000.
(7) 3-Phospho-D-glyceroyl phosphate <=> 3-Phospho-D-glycerate. ATP + 3-Phospho-D-glycerate <=> ADP + 3-Phospho-D-glyceroyl phosphate (R01512, EC 2.7.2.3). Catalysed by phosphoglycerate kinase: pgk (BAB75_14995).
(8) 3-Phospho-D-glycerate <=> 2-Phospho-D-glycerate. 2-Phospho-D-glycerate <=> 3-Phospho-D-glycerate (R01518, EC 5.4.2.11). Catalysed by 2,3-bisphosphoglycerate-dependent phosphoglycerate mutase: BAB75_23160.
(9) 2-Phospho-D-glycerate <=> Phosphoenolpyruvate. 2-Phospho-D-glycerate <=> Phosphoenolpyruvate + H2O (R00658, EC 4.2.1.11). Catalysed by enolase 1/2/3: BAB75_02070, BAB75_06180.
(10) Phosphoenolpyruvate <=> Pyruvate. ATP + Pyruvate <=> ADP + Phosphoenolpyruvate (R00200, EC 2.7.1.40). Catalysed by pyruvate kinase: BAB75_14360.

Reaction sequence 11:
(1) L-Aspartate <=> 4-Phospho-L-aspartate. ATP + L-Aspartate <=> ADP + 4-Phospho-L-aspartate (R00480, EC 2.7.2.4). Catalysed by aspartate kinase: BAB75_02230.
(2) 4-Phospho-L-aspartate <=> L-Aspartate 4-semialdehyde. L-Aspartate 4-semialdehyde + Orthophosphate + NADP+ <=> 4-Phospho-L-aspartate + NADPH + H+ (R02291, EC 1.2.1.11). Catalysed by aspartate-semialdehyde dehydrogenase: BAB75_02235.
(3) L-Aspartate 4-semialdehyde <=> (2S,4S)-4-Hydroxy-2,3,4,5-tetrahydrodipicolinate. L-Aspartate 4-semialdehyde + Pyruvate <=> (2S,4S)-4-Hydroxy-2,3,4,5-tetrahydrodipicolinate + H2O (R10147, EC 4.3.3.7). Catalysed by 4-hydroxy-tetrahydrodipicolinate synthase: BAB75_05580, BAB75_16595.
(4) (2S,4S)-4-Hydroxy-2,3,4,5-tetrahydrodipicolinate <=> 2,3,4,5-Tetrahydrodipicolinate. 2,3,4,5-Tetrahydrodipicolinate + NAD+ + H2O <=> (2S,4S)-4-Hydroxy-2,3,4,5-tetrahydrodipicolinate + NADH + H+ (R04198, EC 1.17.1.8). Catalysed by 4-hydroxy-tetrahydrodipicolinate reductase: BAB75_04275, BAB75_16650. Alternatively: 2,3,4,5-Tetrahydrodipicolinate + NADP+ + H2O <=> (2S,4S)-4-Hydroxy-2,3,4,5-tetrahydrodipicolinate + NADPH + H+ (R04199, EC 1.17.1.8). Catalysed by 4-hydroxy-tetrahydrodipicolinate reductase: BAB75_04275, BAB75_16650.
(5) 2,3,4,5-Tetrahydrodipicolinate <=> N-Succinyl-2-L-amino-6-oxoheptanedioate. Succinyl-CoA + 2,3,4,5-Tetrahydrodipicolinate + H2O <=> CoA + N-Succinyl-2-L-amino-6-oxoheptanedioate (R04365, EC 2.3.1.117). Catalysed by 2,3,4,5-tetrahydropyridine-2,6-dicarboxylate N-succinyltransferase: BAB75_07185.
(6) N-Succinyl-2-L-amino-6-oxoheptanedioate <=> N-Succinyl-LL-2,6-diaminoheptanedioate. N-Succinyl-LL-2,6-diaminoheptanedioate + 2-Oxoglutarate <=> N-Succinyl-2-L-amino-6-oxoheptanedioate + L-Glutamate (R04475, EC 2.6.1.17). Catalysed by acetylornithine/N-succinyldiaminopimelate aminotransferase: BAB75_12480; N-succinyldiaminopimelate aminotransferase: BAB75_04740.
(7) N-Succinyl-LL-2,6-diaminoheptanedioate <=> LL-2,6-Diaminoheptanedioate. N-Succinyl-LL-2,6-diaminoheptanedioate + H2O <=> Succinate + LL-2,6-Diaminoheptanedioate (R02734, EC 3.5.1.18). Catalysed by succinyl-diaminopimelate desuccinylase: BAB75_07190, BAB75_21545.
(8) LL-2,6-Diaminoheptanedioate <=> meso-2,6-Diaminoheptanedioate (R02735, EC 5.1.1.7). Catalysed by diaminopimelate epimerase: BAB75_16360.
(9) meso-2,6-Diaminoheptanedioate <=> L-Lysine. meso-2,6-Diaminoheptanedioate <=> L-Lysine + CO2 (R00451, EC 4.1.1.20). Catalysed by diaminopimelate decarboxylase: BAB75_06135, BAB75_07745.

Reaction sequence 12:
(1) Cob(II)yrinate a,c diamide <=> Adenosyl cobyrinate a,c diamide. 2 ATP + 2 Cob(II)yrinate a,c diamide + [Reduced NADPH---hemoprotein reductase] <=> 2 Triphosphate + 2 Adenosyl cobyrinate a,c diamide + [Oxidized NADPH---hemoprotein reductase] (R12184, EC 2.5.1.17). Catalysed by cob(I)alamin adenosyltransferase: BAB75_07860; cob(I)alamin adenosyltransferase: BAB75_16920.
(2) Adenosyl cobyrinate a,c diamide <=> Adenosyl cobyrinate hexaamide. Adenosyl cobyrinate a,c diamide + 4 L-Glutamine + 4 ATP + 4 H2O <=> Adenosyl cobyrinate hexaamide + 4 L-Glutamate + 4 Orthophosphate + 4 ADP (R05225, EC 6.3.5.10). Catalysed by adenosylcobyric acid synthase: BAB75_16955.
(3) Adenosyl cobyrinate hexaamide <=> Adenosyl cobinamide. ATP + Adenosyl cobyrinate hexaamide + (R)-1-Aminopropan-2-ol <=> ADP + Orthophosphate + Adenosyl cobinamide (R07302, EC 6.3.1.10). Catalysed by adenosylcobinamide-phosphate synthase: BAB75_10350.
(4) Adenosyl cobinamide <=> Adenosyl cobinamide phosphate. Adenosyl cobinamide + ATP <=> Adenosyl cobinamide phosphate + ADP (R05221, EC 2.7.1.156). Catalysed by adenosylcobinamide kinase / adenosylcobinamide-phosphate guanylyltransferase: BAB75_10635. Alternatively: Adenosyl cobinamide + GTP <=> Adenosyl cobinamide phosphate + GDP (R06558, EC 2.7.1.156). Catalysed by adenosylcobinamide kinase / adenosylcobinamide-phosphate guanylyltransferase: BAB75_10635.
* Alternative to steps 3-4: Adenosyl cobyrinate hexaamide <=> Adenosyl cobinamide phosphate. Adenosyl cobyrinate hexaamide + D-1-Aminopropan-2-ol O-phosphate + ATP <=> Adenosyl cobinamide phosphate + ADP + Orthophosphate (R06529, EC 6.3.1.10). Catalysed by adenosylcobinamide-phosphate synthase: BAB75_10350.
(5) Adenosyl cobinamide phosphate <=> Adenosine-GDP-cobinamide. Adenosyl cobinamide phosphate + GTP <=> Adenosine-GDP-cobinamide + Diphosphate (R05222, EC 2.7.7.62). Catalysed by adenosylcobinamide kinase / adenosylcobinamide-phosphate guanylyltransferase: BAB75_10635.
(6) New starting compound: Dimethylbenzimidazole <=> N1-(5-Phospho-alpha-D-ribosyl)-5,6-dimethylbenzimidazole. Nicotinate D-ribonucleotide + Dimethylbenzimidazole <=> Nicotinate + N1-(5-Phospho-alpha-D-ribosyl)-5,6-dimethylbenzimidazole + H+ (R04148, EC 2.4.2.21). Catalysed by nicotinate-nucleotide--dimethylbenzimidazole phosphoribosyltransferase: BAB75_10630.
(7) N1-(5-Phospho-alpha-D-ribosyl)-5,6-dimethylbenzimidazole <=> alpha-Ribazole. N1-(5-Phospho-alpha-D-ribosyl)-5,6-dimethylbenzimidazole + H2O <=> alpha-Ribazole + Orthophosphate (R04594, EC 3.1.3.73). Catalysed by ribonuclease H / adenosylcobalamin/alpha-ribazole phosphatase: BAB75_10385.
(8) Adenosine-GDP-cobinamide + alpha-Ribazole <=> Cobamide coenzyme. Cobamide coenzyme + GMP <=> Adenosine-GDP-cobinamide + alpha-Ribazole (R05223, EC 2.7.8.26). Catalysed by adenosylcobinamide-GDP ribazoletransferase: BAB75_10625.

Reaction sequence 13:
(1) Oxaloacetate <=> Phosphoenolpyruvate. GTP + Oxaloacetate <=> GDP + Phosphoenolpyruvate + CO2 (R00431, EC 4.1.1.32). Catalysed by phosphoenolpyruvate carboxykinase (GTP): BAB75_25425. Alternatively: ITP + Oxaloacetate <=> IDP + Phosphoenolpyruvate + CO2 (R00726, EC 4.1.1.32). Catalysed by phosphoenolpyruvate carboxykinase (GTP): BAB75_25425.
(2) Phosphoenolpyruvate <=> 2-Phospho-D-glycerate. Reaction R00658 (BAB75_02070, BAB75_06180), as in step 9 of reaction sequence 10.
(3) 2-Phospho-D-glycerate <=> 3-Phospho-D-glycerate. Reaction R01518 (BAB75_23160), as in step 8 of reaction sequence 10.
(4) 3-Phospho-D-glycerate <=> 3-Phospho-D-glyceroyl phosphate. Reaction R01512 (pgk), as in step 7 of reaction sequence 10.
(5) 3-Phospho-D-glyceroyl phosphate <=> D-Glyceraldehyde 3-phosphate. Reaction R01061 (BAB75_15000), as in step 6 of reaction sequence 10.
(6) D-Glyceraldehyde 3-phosphate <=> Glycerone phosphate. Reaction R01015 (BAB75_14990), as in step 5 of reaction sequence 10.
(7) Glycerone phosphate + D-Glyceraldehyde 3-phosphate <=> D-Fructose 1,6-bisphosphate. Reaction R01068 (BAB75_24405), as in step 4 of reaction sequence 10.
(8) D-Fructose 1,6-bisphosphate <=> D-Fructose 6-phosphate. D-Fructose 1,6-bisphosphate + H2O <=> D-Fructose 6-phosphate + Orthophosphate (R00762, EC 3.1.3.11). Catalysed by fructose-1,6-bisphosphatase II: BAB75_06755.

Reaction sequence 14:
(1) D-Glyceraldehyde 3-phosphate + Pyruvate <=> 1-Deoxy-D-xylulose 5-phosphate. Pyruvate + D-Glyceraldehyde 3-phosphate <=> 1-Deoxy-D-xylulose 5-phosphate + CO2 (R05636, EC 2.2.1.7). Catalysed by 1-deoxy-D-xylulose-5-phosphate synthase: BAB75_16090.
(2) 1-Deoxy-D-xylulose 5-phosphate <=> 2-C-Methyl-D-erythritol 4-phosphate. 2-C-Methyl-D-erythritol 4-phosphate + NADP+ <=> 1-Deoxy-D-xylulose 5-phosphate + NADPH + H+ (R05688, EC 1.1.1.267). Catalysed by 1-deoxy-D-xylulose-5-phosphate reductoisomerase: BAB75_16995.
(3) 2-C-Methyl-D-erythritol 4-phosphate <=> 4-(Cytidine 5'-diphospho)-2-C-methyl-D-erythritol. 2-C-Methyl-D-erythritol 4-phosphate + CTP <=> 4-(Cytidine 5'-diphospho)-2-C-methyl-D-erythritol + Diphosphate (R05633, EC 2.7.7.60). Catalysed by 2-C-methyl-D-erythritol 4-phosphate cytidylyltransferase: BAB75_03465.
(4) 4-(Cytidine 5'-diphospho)-2-C-methyl-D-erythritol <=> 2-Phospho-4-(cytidine 5'-diphospho)-2-C-methyl-D-erythritol. 4-(Cytidine 5'-diphospho)-2-C-methyl-D-erythritol + ATP <=> 2-Phospho-4-(cytidine 5'-diphospho)-2-C-methyl-D-erythritol + ADP (R05634, EC 2.7.1.148). Catalysed by 4-diphosphocytidyl-2-C-methyl-D-erythritol kinase: BAB75_06045.
(5) 2-Phospho-4-(cytidine 5'-diphospho)-2-C-methyl-D-erythritol <=> 2-C-Methyl-D-erythritol 2,4-cyclodiphosphate. 2-Phospho-4-(cytidine 5'-diphospho)-2-C-methyl-D-erythritol <=> 2-C-Methyl-D-erythritol 2,4-cyclodiphosphate + CMP (R05637, EC 4.6.1.12). Catalysed by 2-C-methyl-D-erythritol 2,4-cyclodiphosphate synthase: BAB75_03470.
(6) 2-C-Methyl-D-erythritol 2,4-cyclodiphosphate <=> 1-Hydroxy-2-methyl-2-butenyl 4-diphosphate. 2-C-Methyl-D-erythritol 2,4-cyclodiphosphate + 2 Reduced ferredoxin <=> 1-Hydroxy-2-methyl-2-butenyl 4-diphosphate + H2O + 2 Oxidized ferredoxin (R08689, EC 1.17.7.1). Catalysed by (E)-4-hydroxy-3-methylbut-2-enyl-diphosphate synthase: BAB75_16985. Alternatively: 1-Hydroxy-2-methyl-2-butenyl 4-diphosphate + H2O + Oxidized flavodoxin <=> 2-C-Methyl-D-erythritol 2,4-cyclodiphosphate + Reduced flavodoxin (R10859, EC 1.17.7.3). Catalysed by (E)-4-hydroxy-3-methylbut-2-enyl-diphosphate synthase: BAB75_16985.
(7) 1-Hydroxy-2-methyl-2-butenyl 4-diphosphate <=> Isopentenyl diphosphate. 1-Hydroxy-2-methyl-2-butenyl 4-diphosphate + 2 Reduced ferredoxin + 2 H+ <=> Isopentenyl diphosphate + 2 Oxidized ferredoxin + H2O (R05884, EC 1.17.7.4). Catalysed by 4-hydroxy-3-methylbut-2-en-1-yl diphosphate reductase: BAB75_06785.
(8) Isopentenyl diphosphate <=> Dimethylallyl diphosphate (R01123, EC 5.3.3.2). Catalysed by isopentenyl-diphosphate Delta-isomerase: BAB75_17330.

Reaction sequence 15:
(1) L-Glutamyl-tRNA(Glu) <=> (S)-4-Amino-5-oxopentanoate. L-Glutamyl-tRNA(Glu) + NADPH + H+ <=> (S)-4-Amino-5-oxopentanoate + tRNA(Glu) + NADP+ (R04109, EC 1.2.1.70). Catalysed by glutamyl-tRNA reductase: BAB75_22685.
(2) (S)-4-Amino-5-oxopentanoate <=> 5-Aminolevulinate. 5-Aminolevulinate <=> (S)-4-Amino-5-oxopentanoate (R02272, EC 5.4.3.8). Catalysed by glutamate-1-semialdehyde 2,1-aminomutase: BAB75_14310, BAB75_15495, BAB75_22615.
(3) 5-Aminolevulinate <=> Porphobilinogen. 2 5-Aminolevulinate <=> Porphobilinogen + 2 H2O (R00036, EC 4.2.1.24). Catalysed by porphobilinogen synthase: BAB75_22670.
(4) Porphobilinogen <=> Hydroxymethylbilane. 4 Porphobilinogen + H2O <=> Hydroxymethylbilane + 4 Ammonia (R00084, EC 2.5.1.61). Catalysed by hydroxymethylbilane synthase: BAB75_22680.
(5) Hydroxymethylbilane <=> Uroporphyrinogen III. Hydroxymethylbilane <=> Uroporphyrinogen III + H2O (R03165, EC 4.2.1.75). Catalysed by uroporphyrinogen-III synthase: BAB75_20145; uroporphyrinogen III methyltransferase / synthase: BAB75_22675.
(6) Uroporphyrinogen III <=> Coproporphyrinogen III. Uroporphyrinogen III <=> Coproporphyrinogen III + 4 CO2 (R03197, EC 4.1.1.37). Catalysed by uroporphyrinogen decarboxylase: BAB75_16055.
(7) Coproporphyrinogen III <=> Coproporphyrin III. Coproporphyrinogen III + 3 Oxygen <=> Coproporphyrin III + 3 Hydrogen peroxide (R04178, EC 1.3.3.15). Catalysed by protoporphyrinogen/coproporphyrinogen III oxidase: BAB75_16050.
(8) Coproporphyrin III <=> Fe-coproporphyrin III. Fe-coproporphyrin III + 2 H+ <=> Coproporphyrin III + Fe2+ (R11329, EC 4.99.1.9). Catalysed by protoporphyrin/coproporphyrin ferrochelatase: BAB75_14735.
(9) Fe-coproporphyrin III <=> Heme. Fe-coproporphyrin III + 2 Hydrogen peroxide <=> Heme + 2 CO2 + 4 H2O (R11522, EC 1.3.98.5). Catalysed by hydrogen peroxide-dependent heme synthase: BAB75_16045.

Reaction sequence 16:
(1) ADP <=> dADP. dADP + Thioredoxin disulfide + H2O <=> Thioredoxin + ADP (R02017, EC 1.17.4.1). Catalysed by ribonucleoside-diphosphate reductase alpha chain: BAB75_18285; ribonucleoside-diphosphate reductase beta chain: BAB75_18235, BAB75_22965.
(2) dADP <=> dATP. ATP + dADP <=> ADP + dATP (R01137, EC 2.7.4.6). Catalysed by nucleoside-diphosphate kinase: BAB75_08720.
(3) New starting compound: GDP <=> dGDP. dGDP + Thioredoxin disulfide + H2O <=> GDP + Thioredoxin (R02019, EC 1.17.4.1). Catalysed by ribonucleoside-diphosphate reductase alpha chain: BAB75_18285; ribonucleoside-diphosphate reductase beta chain: BAB75_18235, BAB75_22965.
(4) dGDP <=> dGTP. ATP + dGDP <=> ADP + dGTP (R01857, EC 2.7.4.6). Catalysed by nucleoside-diphosphate kinase: BAB75_08720.
(5) New starting compound: CDP <=> dCDP. dCDP + Thioredoxin disulfide + H2O <=> Thioredoxin + CDP (R02024, EC 1.17.4.1). Catalysed by ribonucleoside-diphosphate reductase alpha chain: BAB75_18285; ribonucleoside-diphosphate reductase beta chain: BAB75_18235, BAB75_22965.
(6) dCDP <=> dCTP. ATP + dCDP <=> ADP + dCTP (R02326, EC 2.7.4.6). Catalysed by nucleoside-diphosphate kinase: BAB75_08720.

Name of this pathway: Metabolic pathways - Mycobacteroides immunogenum
KEGG pathway miz01100
